AGORA2 Helicobacter pylori Hp H 29: Thiamine metabolism
Organism: Helicobacter pylori Hp H 29
7 reactions and 12 genes.
Reactions are grouped by the subsystem they have in other AGORA2 strains.

- 4-Methyl-5-(2-hydroxyethyl)-thiazole + ATP → 4-Methyl-5-(2-phosphoethyl)-thiazole + ADP + H+ in the cytoplasm. hydroxyethylthiazole kinase (EC 2.7.1.50), encoded by WP_000910645.1 or AYS19_RS04460.
- 2-Methyl-4-amino-5-hydroxymethylpyrimidine diphosphate + 4-Methyl-5-(2-phosphoethyl)-thiazole + H+ → Diphosphate + Thiamin monophosphate in the cytoplasm. thiamine-phosphate diphosphorylase (EC 2.5.1.3), encoded by AYS19_RS04450.
- 2-Methyl-4-amino-5-hydroxymethylpyrimidine diphosphate + 4-Methyl-5-[2-(phosphonooxy)ethyl]-1,3-thiazole-2-carboxylate + 2 H+ ⇌ CO2 + Diphosphate + Thiamin monophosphate in the cytoplasm. Thiamine-phosphate diphosphorylase, encoded by 992042.3.921_5.peg.
- 4-Amino-5-hydroxymethyl-2-methylpyrimidine + ATP → 4-Amino-2-methyl-5-phosphomethylpyrimidine + ADP + H+ in the cytoplasm. hydroxymethylpyrimidine kinase (ATP) (EC 2.7.1.49), encoded by AYS19_RS04455.
- 4-Amino-2-methyl-5-phosphomethylpyrimidine + ATP → 2-Methyl-4-amino-5-hydroxymethylpyrimidine diphosphate + ADP in the cytoplasm. phosphomethylpyrimidine kinase (EC 2.7.4.7), encoded by 992042.3.922_18.peg.
- ATP + L-cysteine + 1-deoxy-D-xylulose 5-phosphate + L-tyrosine → 4-Hydroxy-benzyl alcohol + 4-Methyl-5-(2-phosphoethyl)-thiazole + L-alanine + AMP + CO2 + H2O + H+ + Diphosphate in the cytoplasm. thiazole phosphate synthesis, encoded by unknown genes and (AYS19_RS04945 or WP_001147599.1 or AYS19_RS01505) and AYS19_RS04300 and unknown genes.
- ATP + Thiamin → AMP + H+ + Thiamine diphosphate in the cytoplasm. Thiamin Pyrophosphokinase (Ec 2.7.6.2), encoded by AYS19_RS06735 or AYS19_RS06805.

Genes: WP_000910645.1, AYS19_RS04460, AYS19_RS04455, 992042.3.922_18.peg, AYS19_RS04945, WP_001147599.1, AYS19_RS01505, AYS19_RS04300, AYS19_RS06735, AYS19_RS06805, AYS19_RS04450, 992042.3.921_5.peg